Cardiolipin Biosynthesis CL(13:0/14:0/i-17:0/19:0) (SMP0225796)

Organism: Homo sapiens
Category: Metabolite Pathway / Metabolic

Description:
Cardiolipin (CL) is an important component of the inner mitochondrial membrane where it constitutes about 20% of the total lipid composition. It is essential for the optimal function of numerous enzymes that are involved in mitochondrial energy metabolism (Wikipedia). Cardiolipin biosynthesis occurs mainly in the mitochondria, but there also exists an alternative synthesis route for CDP-diacylglycerol that takes place in the endoplasmic reticulum. This second route may supplement this pathway. All membrane-localized enzymes are coloured dark green in the image. First, dihydroxyacetone phosphate (or glycerone phosphate) from glycolysis is used by the cytosolic enzyme glycerol-3-phosphate dehydrogenase [NAD(+)] to synthesize sn-glycerol 3-phosphate. Second, the mitochondrial outer membrane enzyme glycerol-3-phosphate acyltransferase esterifies an acyl-group to the sn-1 position of sn-glycerol 3-phosphate to form 1-acyl-sn-glycerol 3-phosphate (lysophosphatidic acid or LPA). Third, the enzyme 1-acyl-sn-glycerol-3-phosphate acyltransferase converts LPA into phosphatidic acid (PA or 1,2-diacyl-sn-glycerol 3-phosphate) by esterifying an acyl-group to the sn-2 position of the glycerol backbone. PA is then transferred to the inner mitochondrial membrane to continue cardiolipin synthesis. Fourth, magnesium-dependent phosphatidate cytidylyltransferase catalyzes the conversion of PA into CDP-diacylglycerol. Fifth, CDP-diacylglycerol--glycerol-3-phosphate 3-phosphatidyltransferase synthesizes phosphatidylglycerophosphate (PGP). Sixth, phosphatidylglycerophosphatase and protein-tyrosine phosphatase dephosphorylates PGP to form phosphatidylglycerol (PG). Last, cardiolipin synthase catalyzes the synthesis of cardiolipin by transferring a phosphatidyl group from a second CDP-diacylglycerol to PG. It requires a divalent metal cation cofactor.

References:
PMID 16678169, PMID 21173190, PMID 22409430, PMID 18238778, PMID 16460752, PMID 24549054, PMID 7772607, PMID 14702039, PMID 17974005